Cardiolipin Biosynthesis CL(14:0/a-15:0/i-15:0/22:0) (SMP0299764)

Organism: Mus musculus
Category: Metabolite Pathway / Metabolic

Summary:
Cardiolipin (CL) is an important component of the inner mitochondrial membrane where it constitutes about 20% of the total lipid composition. It is essential for the optimal function of numerous enzymes that are involved in mitochondrial energy metabolism (Wikipedia). Cardiolipin biosynthesis occurs mainly in the mitochondria, but there also exists an alternative synthesis route for CDP-diacylglycerol that takes place in the endoplasmic reticulum. This second route may supplement this pathway. All membrane-localized enzymes are coloured dark green in the image. First, dihydroxyacetone phosphate (or glycerone phosphate) from glycolysis is used by the cytosolic enzyme glycerol-3-phosphate dehydrogenase [NAD(+)] to synthesize sn-glycerol 3-phosphate. Second, the mitochondrial outer membrane enzyme glycerol-3-phosphate acyltransferase esterifies an acyl-group to the sn-1 position of sn-glycerol 3-phosphate to form 1-acyl-sn-glycerol 3-phosphate (lysophosphatidic acid or LPA). Third, the enzyme 1-acyl-sn-glycerol-3-phosphate acyltransferase converts LPA into phosphatidic acid (PA or 1,2-diacyl-sn-glycerol 3-phosphate) by esterifying an acyl-group to the sn-2 position of the glycerol backbone. PA is then transferred to the inner mitochondrial membrane to continue cardiolipin synthesis. Fourth, magnesium-dependent phosphatidate cytidylyltransferase catalyzes the conversion of PA into CDP-diacylglycerol. Fifth, CDP-diacylglycerol--glycerol-3-phosphate 3-phosphatidyltransferase synthesizes phosphatidylglycerophosphate (PGP). Sixth, phosphatidylglycerophosphatase and protein-tyrosine phosphatase dephosphorylates PGP to form phosphatidylglycerol (PG). Last, cardiolipin synthase catalyzes the synthesis of cardiolipin by transferring a phosphatidyl group from a second CDP-diacylglycerol to PG. It requires a divalent metal cation cofactor.

Proteins:
Glycerol-3-phosphate dehydrogenase [NAD(+)], cytoplasmic (Gpd1, P13707); Glycerol-3-phosphate dehydrogenase [NAD(+)], cytoplasmic (Gpd1, Q5DTS5); 1-Acyl-sn-glycerol-3-phosphate acyltransferase epsilon (Agpat5, Q9D1E8); 1-acyl-sn-glycerol-3-phosphate acyltransferase epsilon (Agpat5, Q8CGN6); Phosphatidate cytidylyltransferase 2 (Cds2, Q99L43); Phosphatidate cytidylyltransferase 2 (Cds2, Q6NSU1); CDP-diacylglycerol--glycerol-3-phosphate 3-phosphatidyltransferase, mitochondrial (Pgs1, Q8BHF7); CDP-diacylglycerol--glycerol-3-phosphate 3-phosphatidyltransferase, mitochondrial (Pgs1, Q8R4R7); Phosphatidylglycerophosphatase and protein-tyrosine phosphatase 1 (Ptpmt1, Q66GT5); Phosphatidylglycerophosphatase and protein-tyrosine phosphatase 1 (Ptpmt1, Q9D622); Glycerol-3-phosphate acyltransferase; Cardiolipin synthase

Genes in the diagram:
Gpam, Crls1

Metabolites:
CDP-DG(14:0/18:1(9Z)); Coenzyme A; Cytidine monophosphate; Cytidine triphosphate; Dihydroxyacetone phosphate; Glycerol 3-phosphate; Hydrogen Ion; LysoPA(14:0/0:0); NAD; NADH; Oleoyl-CoA; PA(14:0/18:1(9Z)); PG(16:0/16:0); PGP(14:0/18:1(9Z)); Phosphate; Pyrophosphate; Tetradecanoyl-CoA ; Water

Reactions among these elements:
1. Dihydroxyacetone phosphate + NADH => Glycerol 3-phosphate + NAD; catalyst: Glycerol-3-phosphate dehydrogenase [NAD(+)], cytoplasmic (Gpd1)
2. CDP-DG(14:0/18:1(9Z)) + Glycerol 3-phosphate => PGP(14:0/18:1(9Z)) + Cytidine monophosphate; catalyst: CDP-diacylglycerol--glycerol-3-phosphate 3-phosphatidyltransferase, mitochondrial
3. Tetradecanoyl-CoA  + Glycerol 3-phosphate => Coenzyme A + LysoPA(14:0/0:0); catalyst: Glycerol-3-phosphate acyltransferase (Gpam), glycerol-3-phosphate acyltransferase
4. LysoPA(14:0/0:0) + Oleoyl-CoA => Coenzyme A + PA(14:0/18:1(9Z)); catalyst: 1-Acyl-sn-glycerol-3-phosphate acyltransferase epsilon

References:
PMID 3027100, PMID 3755721, PMID 3015943, PMID 1721057, PMID 16682971, PMID 16141072